Path2Models BMID000000141701: Taurine and hypotaurine metabolism
Organism: Rickettsia massiliae str. AZT80
1 reaction and 2 genes.
The model assigns no subsystems; reactions are grouped by the KEGG pathway of their KEGG reaction, so a group may be only a fragment of its pathway. Arrows are two-way because the pipeline did not curate directions.

1. L-glutamate:NAD+ oxidoreductase (deaminating), EC 1.4.1.2, 1.4.1.3, 1.4.1.4
   H2O + NAD(+) + L-glutamate ⇌ H(+) + NADH(2-) + NH4(+) + 2-oxoglutarate  (intracellular)
   Genes: RMB_02040 or RMB_00560